A KEGG organism pathway
Organism: Helicobacter pylori Gambia94/24 (Prokaryotes > Bacteria > Campylobacterota > Helicobacter)
Projected from a reference pathway through KEGG orthologs, so not all of it need apply to this organism.

Reaction sequence 1
(1) Phosphoenolpyruvate + D-Erythrose 4-phosphate => 2-Dehydro-3-deoxy-D-arabino-heptonate 7-phosphate. Phosphoenolpyruvate + D-Erythrose 4-phosphate + H2O <=> 2-Dehydro-3-deoxy-D-arabino-heptonate 7-phosphate + Orthophosphate (R01826, EC 2.5.1.54). Catalysed by 3-deoxy-7-phosphoheptulonate synthase: HPGAM_00695.
(2) 2-Dehydro-3-deoxy-D-arabino-heptonate 7-phosphate => 3-Dehydroquinate. 2-Dehydro-3-deoxy-D-arabino-heptonate 7-phosphate <=> 3-Dehydroquinate + Orthophosphate (R03083, EC 4.2.3.4). Catalysed by 3-dehydroquinate synthase: aroB (HPGAM_01590).
(3) 3-Dehydroquinate => 3-Dehydroshikimate. 3-Dehydroquinate <=> 3-Dehydroshikimate + H2O (R03084, EC 4.2.1.10). Catalysed by 3-dehydroquinate dehydratase II: HPGAM_02210.
(4) 3-Dehydroshikimate => Shikimate. Shikimate + NADP+ <=> 3-Dehydroshikimate + NADPH + H+ (R02413, EC 1.1.1.25). Catalysed by shikimate dehydrogenase: aroE (HPGAM_06465).
(5) Shikimate => Shikimate 3-phosphate. ATP + Shikimate <=> ADP + Shikimate 3-phosphate (R02412, EC 2.7.1.71). Catalysed by shikimate kinase: aroK (HPGAM_00815).
(6) Shikimate 3-phosphate => 5-O-(1-Carboxyvinyl)-3-phosphoshikimate. Phosphoenolpyruvate + Shikimate 3-phosphate <=> Orthophosphate + 5-O-(1-Carboxyvinyl)-3-phosphoshikimate (R03460, EC 2.5.1.19). Catalysed by 3-phosphoshikimate 1-carboxyvinyltransferase: HPGAM_05410.
(7) 5-O-(1-Carboxyvinyl)-3-phosphoshikimate => Chorismate. 5-O-(1-Carboxyvinyl)-3-phosphoshikimate <=> Chorismate + Orthophosphate (R01714, EC 4.2.3.5). Catalysed by chorismate synthase: HPGAM_03430.

Reaction sequence 2
(1) Chorismate => Anthranilate. Chorismate + Ammonia <=> Anthranilate + Pyruvate + H2O (R00985, EC 4.1.3.27). Catalysed by anthranilate synthase component I: HPGAM_06635; anthranilate synthase component II: HPGAM_06630. Alternatively: Chorismate + L-Glutamine <=> Anthranilate + Pyruvate + L-Glutamate (R00986, EC 4.1.3.27). Catalysed by anthranilate synthase component I: HPGAM_06635; anthranilate synthase component II: HPGAM_06630.
(2) Anthranilate => N-(5-Phospho-D-ribosyl)anthranilate. N-(5-Phospho-D-ribosyl)anthranilate + Diphosphate <=> Anthranilate + 5-Phospho-alpha-D-ribose 1-diphosphate (R01073, EC 2.4.2.18). Catalysed by anthranilate phosphoribosyltransferase: trpD (HPGAM_06625).
(3) N-(5-Phospho-D-ribosyl)anthranilate <=> 1-(2-Carboxyphenylamino)-1-deoxy-D-ribulose 5-phosphate (R03509, EC 5.3.1.24). Catalysed by indole-3-glycerol phosphate synthase / phosphoribosylanthranilate isomerase: HPGAM_06620.
(4) 1-(2-Carboxyphenylamino)-1-deoxy-D-ribulose 5-phosphate => Indoleglycerol phosphate. 1-(2-Carboxyphenylamino)-1-deoxy-D-ribulose 5-phosphate <=> Indoleglycerol phosphate + CO2 + H2O (R03508, EC 4.1.1.48). Catalysed by indole-3-glycerol phosphate synthase: HPGAM_01555; indole-3-glycerol phosphate synthase / phosphoribosylanthranilate isomerase: HPGAM_06620.
(5) Indoleglycerol phosphate => L-Tryptophan. L-Serine + Indoleglycerol phosphate <=> L-Tryptophan + D-Glyceraldehyde 3-phosphate + H2O (R02722, EC 4.2.1.20). Catalysed by tryptophan synthase alpha chain: trpA (HPGAM_06610); tryptophan synthase beta chain: HPGAM_06615.

Reaction sequence 3
(1) L-Aspartate => 4-Phospho-L-aspartate. ATP + L-Aspartate <=> ADP + 4-Phospho-L-aspartate (R00480, EC 2.7.2.4). Catalysed by aspartate kinase: HPGAM_06345.
(2) 4-Phospho-L-aspartate => L-Aspartate 4-semialdehyde. L-Aspartate 4-semialdehyde + Orthophosphate + NADP+ <=> 4-Phospho-L-aspartate + NADPH + H+ (R02291, EC 1.2.1.11). Catalysed by aspartate-semialdehyde dehydrogenase: HPGAM_06160.
(3) L-Aspartate 4-semialdehyde => L-Homoserine. L-Homoserine + NAD+ <=> L-Aspartate 4-semialdehyde + NADH + H+ (R01773, EC 1.1.1.3). Catalysed by homoserine dehydrogenase: HPGAM_04240. Alternatively: L-Homoserine + NADP+ <=> L-Aspartate 4-semialdehyde + NADPH + H+ (R01775, EC 1.1.1.3). Catalysed by homoserine dehydrogenase: HPGAM_04240.
(4) L-Homoserine => O-Phospho-L-homoserine. ATP + L-Homoserine <=> ADP + O-Phospho-L-homoserine (R01771, EC 2.7.1.39). Catalysed by homoserine kinase: HPGAM_02150.
(5) O-Phospho-L-homoserine => L-Threonine. O-Phospho-L-homoserine + H2O <=> L-Threonine + Orthophosphate (R01466, EC 4.2.3.1). Catalysed by threonine synthase: HPGAM_00530.

Reaction sequence 4
(1) D-Fructose 6-phosphate + D-Glyceraldehyde 3-phosphate <=> D-Erythrose 4-phosphate + D-Xylulose 5-phosphate (R01067, EC 2.2.1.1). Catalysed by transketolase: HPGAM_01960.
(2) D-Erythrose 4-phosphate + D-Fructose 6-phosphate <=> Sedoheptulose 7-phosphate + D-Glyceraldehyde 3-phosphate. Sedoheptulose 7-phosphate + D-Glyceraldehyde 3-phosphate <=> D-Erythrose 4-phosphate + D-Fructose 6-phosphate (R08575, EC 2.2.1.2). Catalysed by transaldolase: HPGAM_07865.
(3) Sedoheptulose 7-phosphate + D-Glyceraldehyde 3-phosphate <=> D-Ribose 5-phosphate + D-Xylulose 5-phosphate (R01641, EC 2.2.1.1). Catalysed by transketolase: HPGAM_01960.
(4) D-Xylulose 5-phosphate <=> D-Ribulose 5-phosphate. D-Ribulose 5-phosphate <=> D-Xylulose 5-phosphate (R01529, EC 5.1.3.1). Catalysed by ribulose-phosphate 3-epimerase: HPGAM_08180.
(5) D-Ribulose 5-phosphate <=> D-Ribose 5-phosphate. D-Ribose 5-phosphate <=> D-Ribulose 5-phosphate (R01056, EC 5.3.1.6). Catalysed by ribose 5-phosphate isomerase B: HPGAM_02955.

Reaction sequence 5
(1) Oxaloacetate + Acetyl-CoA => Citrate. Citrate + CoA <=> Acetyl-CoA + H2O + Oxaloacetate (R00351, EC 2.3.3.1). Catalysed by citrate synthase: gltA (HPGAM_00125).
(2) Citrate => Isocitrate. Citrate <=> cis-Aconitate + H2O (R01325, EC 4.2.1.3). Catalysed by aconitate hydratase 2 / 2-methylisocitrate dehydratase: HPGAM_04020. Then: Isocitrate <=> cis-Aconitate + H2O (R01900, EC 4.2.1.3). Catalysed by aconitate hydratase 2 / 2-methylisocitrate dehydratase: HPGAM_04020. Alternatively: Citrate <=> Isocitrate (R01324, EC 4.2.1.3). Catalysed by aconitate hydratase 2 / 2-methylisocitrate dehydratase: HPGAM_04020.
(3) Isocitrate => 2-Oxoglutarate. Isocitrate + NADP+ <=> Oxalosuccinate + NADPH + H+ (R01899, EC 1.1.1.42). Catalysed by isocitrate dehydrogenase: HPGAM_00130. Then: Oxalosuccinate <=> 2-Oxoglutarate + CO2 (R00268, EC 1.1.1.42). Catalysed by isocitrate dehydrogenase: HPGAM_00130. Alternatively: Isocitrate + NADP+ <=> 2-Oxoglutarate + CO2 + NADPH + H+ (R00267, EC 1.1.1.42). Catalysed by isocitrate dehydrogenase: HPGAM_00130.

Reaction sequence 6
(1) L-Serine => O-Acetyl-L-serine. L-Serine + Acetyl-CoA <=> O-Acetyl-L-serine + CoA (R00586, EC 2.3.1.30). Catalysed by serine O-acetyltransferase: HPGAM_06260.
(2) O-Acetyl-L-serine + Hydrogen sulfide => L-Cysteine. O-Acetyl-L-serine + Hydrogen sulfide <=> L-Cysteine + Acetate (R00897, EC 2.5.1.47). Catalysed by cysteine synthase: HPGAM_00575.

Reaction sequence 7 (genes listed for only part of it)
(1) L-Aspartate => 4-Phospho-L-aspartate. Reaction R00480 (HPGAM_06345), as in step 1 of reaction sequence 3.
(2) 4-Phospho-L-aspartate => L-Aspartate 4-semialdehyde. Reaction R02291 (HPGAM_06160), as in step 2 of reaction sequence 3.
(3) L-Aspartate 4-semialdehyde => (2S,4S)-4-Hydroxy-2,3,4,5-tetrahydrodipicolinate. L-Aspartate 4-semialdehyde + Pyruvate <=> (2S,4S)-4-Hydroxy-2,3,4,5-tetrahydrodipicolinate + H2O (R10147, EC 4.3.3.7). Catalysed by 4-hydroxy-tetrahydrodipicolinate synthase: HPGAM_02330.
(4) (2S,4S)-4-Hydroxy-2,3,4,5-tetrahydrodipicolinate => 2,3,4,5-Tetrahydrodipicolinate. 2,3,4,5-Tetrahydrodipicolinate + NAD+ + H2O <=> (2S,4S)-4-Hydroxy-2,3,4,5-tetrahydrodipicolinate + NADH + H+ (R04198, EC 1.17.1.8). Catalysed by 4-hydroxy-tetrahydrodipicolinate reductase: HPGAM_02600. Alternatively: 2,3,4,5-Tetrahydrodipicolinate + NADP+ + H2O <=> (2S,4S)-4-Hydroxy-2,3,4,5-tetrahydrodipicolinate + NADPH + H+ (R04199, EC 1.17.1.8). Catalysed by 4-hydroxy-tetrahydrodipicolinate reductase: HPGAM_02600.
(5) 2,3,4,5-Tetrahydrodipicolinate => N-Succinyl-2-L-amino-6-oxoheptanedioate. Succinyl-CoA + 2,3,4,5-Tetrahydrodipicolinate + H2O <=> CoA + N-Succinyl-2-L-amino-6-oxoheptanedioate (R04365, EC 2.3.1.117). Catalysed by 2,3,4,5-tetrahydropyridine-2,6-dicarboxylate N-succinyltransferase: HPGAM_03225.
(6) N-Succinyl-2-L-amino-6-oxoheptanedioate => N-Succinyl-LL-2,6-diaminoheptanedioate. Reaction R04475. No gene is listed for this step.
(7) N-Succinyl-LL-2,6-diaminoheptanedioate => LL-2,6-Diaminoheptanedioate. N-Succinyl-LL-2,6-diaminoheptanedioate + H2O <=> Succinate + LL-2,6-Diaminoheptanedioate (R02734, EC 3.5.1.18). Catalysed by succinyl-diaminopimelate desuccinylase: HPGAM_01210.
(8) LL-2,6-Diaminoheptanedioate <=> meso-2,6-Diaminoheptanedioate (R02735, EC 5.1.1.7). Catalysed by diaminopimelate epimerase: dapF (HPGAM_02905).
(9) meso-2,6-Diaminoheptanedioate => L-Lysine. meso-2,6-Diaminoheptanedioate <=> L-Lysine + CO2 (R00451, EC 4.1.1.20). Catalysed by diaminopimelate decarboxylase: HPGAM_01625.

Reaction sequence 8 (genes listed for only part of it)
(1) Pyruvate => (S)-2-Acetolactate. Reaction R00226. No gene is listed for this step.
(2) (S)-2-Acetolactate <=> 3-Hydroxy-3-methyl-2-oxobutanoic acid (R05071, EC 1.1.1.86). Catalysed by ketol-acid reductoisomerase: HPGAM_01835.
(3) 3-Hydroxy-3-methyl-2-oxobutanoic acid => (R)-2,3-Dihydroxy-3-methylbutanoate. (R)-2,3-Dihydroxy-3-methylbutanoate + NADP+ <=> 3-Hydroxy-3-methyl-2-oxobutanoic acid + NADPH + H+ (R04440, EC 1.1.1.86). Catalysed by ketol-acid reductoisomerase: HPGAM_01835.
* Alternative to steps 2-3: (S)-2-Acetolactate => (R)-2,3-Dihydroxy-3-methylbutanoate. (R)-2,3-Dihydroxy-3-methylbutanoate + NADP+ <=> (S)-2-Acetolactate + NADPH + H+ (R04439, EC 1.1.1.86). Catalysed by ketol-acid reductoisomerase: HPGAM_01835.
(4) (R)-2,3-Dihydroxy-3-methylbutanoate => 3-Methyl-2-oxobutanoic acid. Reaction R04441. No gene is listed for this step.
(5) 3-Methyl-2-oxobutanoic acid <=> L-Valine. L-Valine + 2-Oxoglutarate <=> 3-Methyl-2-oxobutanoic acid + L-Glutamate (R01214, EC 2.6.1.42). Catalysed by branched-chain amino acid aminotransferase: HPGAM_07725.
(6) New starting compound: 2-Oxobutanoate => (S)-2-Aceto-2-hydroxybutanoate. Reaction R08648. No gene is listed for this step.
(7) (S)-2-Aceto-2-hydroxybutanoate <=> (R)-3-Hydroxy-3-methyl-2-oxopentanoate (R05069, EC 1.1.1.86). Catalysed by ketol-acid reductoisomerase: HPGAM_01835.
(8) (R)-3-Hydroxy-3-methyl-2-oxopentanoate => (R)-2,3-Dihydroxy-3-methylpentanoate. (R)-2,3-Dihydroxy-3-methylpentanoate + NADP+ <=> (R)-3-Hydroxy-3-methyl-2-oxopentanoate + NADPH + H+ (R05068, EC 1.1.1.86). Catalysed by ketol-acid reductoisomerase: HPGAM_01835.
(9) (R)-2,3-Dihydroxy-3-methylpentanoate => (S)-3-Methyl-2-oxopentanoic acid. Reaction R05070. No gene is listed for this step.
(10) (S)-3-Methyl-2-oxopentanoic acid <=> L-Isoleucine. L-Isoleucine + 2-Oxoglutarate <=> (S)-3-Methyl-2-oxopentanoic acid + L-Glutamate (R02199, EC 2.6.1.42). Catalysed by branched-chain amino acid aminotransferase: HPGAM_07725.

Reaction sequence 9 (genes listed for only part of it)
(1) Glycerone phosphate <=> D-Glyceraldehyde 3-phosphate. D-Glyceraldehyde 3-phosphate <=> Glycerone phosphate (R01015, EC 5.3.1.1). Catalysed by triosephosphate isomerase (TIM): tpiA (HPGAM_00990).
(2) D-Glyceraldehyde 3-phosphate <=> 3-Phospho-D-glyceroyl phosphate. D-Glyceraldehyde 3-phosphate + Orthophosphate + NAD+ <=> 3-Phospho-D-glyceroyl phosphate + NADH + H+ (R01061, EC 1.2.1.12). Catalysed by glyceraldehyde 3-phosphate dehydrogenase (phosphorylating): HPGAM_04755, HPGAM_06960.
(3) 3-Phospho-D-glyceroyl phosphate <=> 3-Phospho-D-glycerate. ATP + 3-Phospho-D-glycerate <=> ADP + 3-Phospho-D-glyceroyl phosphate (R01512, EC 2.7.2.3). Catalysed by phosphoglycerate kinase: pgk (HPGAM_06955).
(4) 3-Phospho-D-glycerate <=> 2-Phospho-D-glycerate. 2-Phospho-D-glycerate <=> 3-Phospho-D-glycerate (R01518, EC 5.4.2.12). Catalysed by 2,3-bisphosphoglycerate-independent phosphoglycerate mutase: HPGAM_05045.
(5) 2-Phospho-D-glycerate <=> Phosphoenolpyruvate. 2-Phospho-D-glycerate <=> Phosphoenolpyruvate + H2O (R00658, EC 4.2.1.11). Catalysed by enolase 1/2/3: eno (HPGAM_00800).
(6) Phosphoenolpyruvate => Pyruvate. Reaction R00200. No gene is listed for this step.

Reaction sequence 10
(1) Chorismate <=> Prephenate (R01715, EC 5.4.99.5). Catalysed by chorismate mutase: HPGAM_01630.
(2) Prephenate => 3-(4-Hydroxyphenyl)pyruvate. Prephenate + NAD+ <=> 3-(4-Hydroxyphenyl)pyruvate + CO2 + NADH + H+ (R01728, EC 1.3.1.12). Catalysed by prephenate dehydrogenase: HPGAM_07145.
(3) 3-(4-Hydroxyphenyl)pyruvate => L-Tyrosine. L-Tyrosine + 2-Oxoglutarate <=> 3-(4-Hydroxyphenyl)pyruvate + L-Glutamate (R00734, EC 2.6.1.1). Catalysed by aspartate aminotransferase: HPGAM_03475.

Reaction sequence 11 (genes listed for only part of it)
(1) 3-Phospho-D-glycerate <=> 3-Phosphonooxypyruvate. 3-Phospho-D-glycerate + NAD+ <=> 3-Phosphonooxypyruvate + NADH + H+ (R01513, EC 1.1.1.95). Catalysed by D-3-phosphoglycerate dehydrogenase / 2-oxoglutarate reductase: HPGAM_05430.
(2) 3-Phosphonooxypyruvate <=> O-Phospho-L-serine. Reaction R04173. No gene is listed for this step.
(3) O-Phospho-L-serine => L-Serine. O-Phospho-L-serine + H2O <=> L-Serine + Orthophosphate (R00582, EC 3.1.3.3). Catalysed by phosphoserine phosphatase: HPGAM_03365.

Further reactions
* L-Cystathionine => L-Homocysteine. L-Cystathionine + H2O <=> L-Homocysteine + Ammonia + Pyruvate (R01286, EC 4.4.1.13). Catalysed by cysteine-S-conjugate beta-lyase: HPGAM_00570.
* L-Methionine => S-Adenosyl-L-methionine. Orthophosphate + Diphosphate + S-Adenosyl-L-methionine <=> ATP + L-Methionine + H2O (R00177, EC 2.5.1.6). Catalysed by S-adenosylmethionine synthetase: HPGAM_01125.
* S-Ribosyl-L-homocysteine => L-Homocysteine. S-Ribosyl-L-homocysteine <=> (S)-4,5-Dihydroxypentane-2,3-dione + L-Homocysteine (R01291, EC 4.4.1.21). Catalysed by S-ribosylhomocysteine lyase: HPGAM_00565.
* L-Arginine => L-Ornithine + Urea. L-Arginine + H2O <=> L-Ornithine + Urea (R00551, EC 3.5.3.1). Catalysed by arginase: HPGAM_08125.
* D-Fructose 1,6-bisphosphate <=> D-Glyceraldehyde 3-phosphate. D-Fructose 1,6-bisphosphate <=> Glycerone phosphate + D-Glyceraldehyde 3-phosphate (R01068, EC 4.1.2.13). Catalysed by fructose-bisphosphate aldolase, class II: HPGAM_00910.
* (S)-1-Pyrroline-5-carboxylate => L-Proline. L-Proline + NADP+ <=> (S)-1-Pyrroline-5-carboxylate + NADPH + H+ (R01251, EC 1.5.1.2). Catalysed by pyrroline-5-carboxylate reductase: HPGAM_05980.
* Phenylpyruvate => L-Phenylalanine. L-Phenylalanine + 2-Oxoglutarate <=> Phenylpyruvate + L-Glutamate (R00694, EC 2.6.1.1). Catalysed by aspartate aminotransferase: HPGAM_03475.
* D-Ribose 5-phosphate => 5-Phospho-alpha-D-ribose 1-diphosphate. ATP + D-Ribose 5-phosphate <=> AMP + 5-Phospho-alpha-D-ribose 1-diphosphate (R01049, EC 2.7.6.1). Catalysed by ribose-phosphate pyrophosphokinase: HPGAM_03835.
* L-Aspartate <=> Oxaloacetate. L-Aspartate + 2-Oxoglutarate <=> Oxaloacetate + L-Glutamate (R00355, EC 2.6.1.1). Catalysed by aspartate aminotransferase: HPGAM_03475.
* L-Glutamate => L-Glutamine. ATP + L-Glutamate + Ammonia <=> ADP + Orthophosphate + L-Glutamine (R00253, EC 6.3.1.2). Catalysed by glutamine synthetase: HPGAM_02615.
* Glycine <=> L-Serine. 5,10-Methylenetetrahydrofolate + Glycine + H2O <=> Tetrahydrofolate + L-Serine (R00945, EC 2.1.2.1). Catalysed by glycine hydroxymethyltransferase: HPGAM_00945.
* L-Serine => Pyruvate. L-Serine <=> Pyruvate + Ammonia (R00220, EC 4.3.1.17). Catalysed by L-serine dehydratase: HPGAM_00685.
* (S)-1-Pyrroline-5-carboxylate => L-Proline. L-Proline + NAD+ <=> (S)-1-Pyrroline-5-carboxylate + NADH + H+ (R01248, EC 1.5.1.2). Catalysed by pyrroline-5-carboxylate reductase: HPGAM_05980.
* O-Phospho-L-serine => L-Cysteine. O-Phospho-L-serine + Hydrogen sulfide <=> L-Cysteine + Orthophosphate (R07274, EC 2.5.1.47). Catalysed by cysteine synthase: HPGAM_00575.
* L-Leucine <=> 4-Methyl-2-oxopentanoate. L-Leucine + 2-Oxoglutarate <=> 4-Methyl-2-oxopentanoate + L-Glutamate (R01090, EC 2.6.1.42). Catalysed by branched-chain amino acid aminotransferase: HPGAM_07725.

This pathway is Biosynthesis of amino acids - Helicobacter pylori Gambia94/24.
KEGG pathway heg01230
Class: Pathway map

This map presents a modular architecture of the biosynthesis pathways of twenty amino acids, which may be viewed as consisting of the core part and its extensions. The core part is the KEGG module for conversion of three-carbon compounds from glyceraldehyde-3P to pyruvate, together with the pathways around serine and glycine. This KEGG module is the most conserved one in the KEGG MODULE database and is found in almost all the completely sequenced genomes. The extensions are the pathways containing the reaction modules RM001, RM033, RM032, and RM002 for biosynthesis of branched-chain amino acids (left) and basic amino acids (bottom), and the pathways for biosynthesis of histidine and aromatic amino acids (top right). It is interesting to note that the so-called essential amino acids that cannot be synthesized in human and other organisms generally appear in these extensions. Furthermore, the bottom extension of basic amino acids appears to be most divergent containing multiple pathways for lysine biosynthesis and multiple gene sets for arginine biosynthesis.

Modules complete in this genome
* Cysteine biosynthesis, serine => cysteine (M00021)
* Shikimate pathway, phosphoenolpyruvate + erythrose-4P => chorismate (M00022)
* Tryptophan biosynthesis, chorismate => tryptophan (M00023)
* Citrate cycle, first carbon oxidation, oxaloacetate => 2-oxoglutarate (M00010)
* PRPP biosynthesis, ribose-5P => PRPP (M00005)
* Pentose phosphate pathway, non-oxidative phase, fructose-6P => ribose-5P (M00007)
* Threonine biosynthesis, aspartate => homoserine => threonine (M00018)
